Published model iJO1366: Methylglyoxal Metabolism
Organism: Escherichia coli str. K-12 substr. MG1655
9 reactions and 8 genes.
The model file names no subsystems; reactions are grouped by the subsystem or pathway that their identifiers have in BiGG, VMH, KEGG or MetaCyc, so a group may be only a fragment of its pathway.

reaction | equation | compartment | EC | gene rule | PMID
AACTOOR: Aminoacetone:oxygen oxidoreductase(deaminating)(flavin-containing) | Aminoacetone + H2O + O2 → Hydrogen peroxide + Methylglyoxal + Ammonium | cytoplasm | 1.4.3.21, 1.4.3.4, 1.4.3.6 | - | -
ALR2: aldose reductase (methylglyoxal) | H+ + Methylglyoxal + NADPH → Acetol + NADP+ | cytoplasm | 1.1.1, 1.1.1.- | dkgA [b3012] or dkgB [b0207] or yeaE [b1781] or gpr [b3001] | -
GLYOX3: glyoxalase III | H2O + Methylglyoxal → H+ + D-Lactate | cytoplasm | 4.2.1.130 | - | -
LALDO2x: D-Lactaldehyde:NAD+ 1-oxidoreductase | H+ + Methylglyoxal + NADH → D-Lactaldehyde + NAD+ | cytoplasm | 1.1.1.78, 1.1.1.79 | gldA [b3945] | -
LCARR: lacaldehyde reductase (R-propane-1,2-diol forming) | H+ + D-Lactaldehyde + NADH ⇌ (R)-Propane-1,2-diol + NAD+ | cytoplasm | 1.1.1.77 | - | -
LALDO3: L-Lactaldehyde:NADP+ 1-oxidoreductase | H+ + Methylglyoxal + NADPH → L-Lactaldehyde + NADP+ | cytoplasm | 1.1.1.283, 1.2.1.49 | - | -
LGTHL: lactoylglutathione lyase | Reduced glutathione + Methylglyoxal → (R)-S-Lactoylglutathione | cytoplasm | 4.4.1.5 | gloA [b1651] | -
GLYOX: hydroxyacylglutathione hydrolase | H2O + (R)-S-Lactoylglutathione → Reduced glutathione + H+ + D-Lactate | cytoplasm | 3.1.2.6 | gloB [b0212] | -
MGSA: methylglyoxal synthase | Dihydroxyacetone phosphate → Methylglyoxal + Phosphate | cytoplasm | 4.2.3.3 | mgsA [b0963] | -